Transport, Inner Membrane in an organism or community that the file does not name (part 1 of 2)
Subsystem of SRR9275068.asm1 (Gibbons-Lab/2021_microbiome_course_data), a genome-scale metabolic model of an organism or community that the file does not name. It holds 195 reactions and 91 genes.
The model file names no subsystems; reactions are grouped by the subsystem or pathway that their identifiers have in BiGG, VMH, KEGG or MetaCyc, so a group may be only a fragment of its pathway.

reaction | equation | compartment | EC | gene rule | PMID
12DGR140tipp: 1,2 diacylglycerol transport via flipping (periplasm to cytoplasm, n-C14:0) | 1,2-Diacyl-sn-glycerol (ditetradecanoyl, n-C14:0) [periplasm] → 1,2-Diacyl-sn-glycerol (ditetradecanoyl, n-C14:0) [cytosol] | several | - | - | -
12DGR141tipp: 1,2 diacylglycerol transport via flipping (periplasm to cytoplasm, n-C14:1) | 1,2-Diacyl-sn-glycerol (ditetradec-7-enoyl, n-C14:1) [periplasm] → 1,2-Diacyl-sn-glycerol (ditetradec-7-enoyl, n-C14:1) [cytosol] | several | - | - | -
12DGR160tipp: 1,2 diacylglycerol transport via flipping (periplasm to cytoplasm, n-C16:0) | 1,2-Diacyl-sn-glycerol (dihexadecanoyl, n-C16:0) [periplasm] → 1,2-Diacyl-sn-glycerol (dihexadecanoyl, n-C16:0) [cytosol] | several | - | - | -
12DGR161tipp: 1,2 diacylglycerol transport via flipping (periplasm to cytoplasm, n-C16:1) | 1,2-Diacyl-sn-glycerol (dihexadec-9-enoyl, n-C16:1) [periplasm] → 1,2-Diacyl-sn-glycerol (dihexadec-9-enoyl, n-C16:1) [cytosol] | several | - | - | -
12DGR180tipp: 1,2 diacylglycerol transport via flipping (periplasm to cytoplasm, n-C18:0) | 1,2-Diacyl-sn-glycerol (dioctadecanoyl, n-C18:0) [periplasm] → 1,2-Diacyl-sn-glycerol (dioctadecanoyl, n-C18:0) [cytosol] | several | - | - | -
12DGR181tipp: 1,2 diacylglycerol transport via flipping (periplasm to cytoplasm, n-C18:1) | 1,2-Diacyl-sn-glycerol (dioctadec-11-enoyl, n-C18:1) [periplasm] → 1,2-Diacyl-sn-glycerol (dioctadec-11-enoyl, n-C18:1) [cytosol] | several | - | - | -
25DKGLCNt2rpp: 2 5 diketo D gluconate transport via proton symport  reversible  periplasm | 2,5-diketo-D-gluconate [periplasm] + H+ [periplasm] → 2,5-diketo-D-gluconate [cytosol] + H+ [cytosol] | several | - | - | -
2AGPE120tipp: 2-Acyl-sn-glycero-3-phosphoethanolamine (n-C12:0) transporter via facilitated diffusion (periplasm) | 2-Acyl-sn-glycero-3-phosphoethanolamine (n-C12:0) [periplasm] → 2-Acyl-sn-glycero-3-phosphoethanolamine (n-C12:0) [cytosol] | several | - | - | -
2AGPE140tipp: 2-Acyl-sn-glycero-3-phosphoethanolamine (n-C14:0) transporter via facilitated diffusion (periplasm) | 2-Acyl-sn-glycero-3-phosphoethanolamine (n-C14:0) [periplasm] → 2-Acyl-sn-glycero-3-phosphoethanolamine (n-C14:0) [cytosol] | several | - | - | -
2AGPE141tipp: 2-Acyl-sn-glycero-3-phosphoethanolamine (n-C14:1) transporter via facilitated diffusion (periplasm) | 2-Acyl-sn-glycero-3-phosphoethanolamine (n-C14:1) [periplasm] → 2-Acyl-sn-glycero-3-phosphoethanolamine (n-C14:1) [cytosol] | several | - | - | -
2AGPE160tipp: 2-Acyl-sn-glycero-3-phosphoethanolamine (n-C16:0) transporter via facilitated diffusion (periplasm) | 2-Acyl-sn-glycero-3-phosphoethanolamine (n-C16:0) [periplasm] → 2-Acyl-sn-glycero-3-phosphoethanolamine (n-C16:0) [cytosol] | several | - | - | -
2AGPE161tipp: 2-Acyl-sn-glycero-3-phosphoethanolamine (n-C16:1) transporter via facilitated diffusion (periplasm) | 2-Acyl-sn-glycero-3-phosphoethanolamine (n-C16:1) [periplasm] → 2-Acyl-sn-glycero-3-phosphoethanolamine (n-C16:1) [cytosol] | several | - | - | -
2AGPE180tipp: 2-Acyl-sn-glycero-3-phosphoethanolamine (n-C18:0) transporter via facilitated diffusion (periplasm) | 2-Acyl-sn-glycero-3-phosphoethanolamine (n-C18:0) [periplasm] → 2-Acyl-sn-glycero-3-phosphoethanolamine (n-C18:0) [cytosol] | several | - | - | -
2AGPE181tipp: 2-Acyl-sn-glycero-3-phosphoethanolamine (n-C18:1) transporter via facilitated diffusion (periplasm) | 2-Acyl-sn-glycero-3-phosphoethanolamine (n-C18:1) [periplasm] → 2-Acyl-sn-glycero-3-phosphoethanolamine (n-C18:1) [cytosol] | several | - | - | -
2AGPG120tipp: 2-Acyl-sn-glycero-3-phosphoglycerol (n-C12:0) transporter via facilitated diffusion (periplasm) | 2-Acyl-sn-glycero-3-phosphoglycerol (n-C12:0) [periplasm] → 2-Acyl-sn-glycero-3-phosphoglycerol (n-C12:0) [cytosol] | several | - | - | -
2AGPG140tipp: 2-Acyl-sn-glycero-3-phosphoglycerol (n-C14:0) transporter via facilitated diffusion (periplasm) | 2-Acyl-sn-glycero-3-phosphoglycerol (n-C14:0) [periplasm] → 2-Acyl-sn-glycero-3-phosphoglycerol (n-C14:0) [cytosol] | several | - | - | -
2AGPG141tipp: 2-Acyl-sn-glycero-3-phosphoglycerol (n-C14:1) transporter via facilitated diffusion (periplasm) | 2-Acyl-sn-glycero-3-phosphoglycerol (n-C14:1) [periplasm] → 2-Acyl-sn-glycero-3-phosphoglycerol (n-C14:1) [cytosol] | several | - | - | -
2AGPG160tipp: 2-Acyl-sn-glycero-3-phosphoglycerol (n-C16:0) transporter via facilitated diffusion (periplasm) | 2-Acyl-sn-glycero-3-phosphoglycerol (n-C16:0) [periplasm] → 2-Acyl-sn-glycero-3-phosphoglycerol (n-C16:0) [cytosol] | several | - | - | -
2AGPG161tipp: 2-Acyl-sn-glycero-3-phosphoglycerol (n-C16:1) transporter via facilitated diffusion (periplasm) | 2-Acyl-sn-glycero-3-phosphoglycerol (n-C16:1) [periplasm] → 2-Acyl-sn-glycero-3-phosphoglycerol (n-C16:1) [cytosol] | several | - | - | -
2AGPG180tipp: 2-Acyl-sn-glycero-3-phosphoglycerol (n-C18:0) transporter via facilitated diffusion (periplasm) | 2-Acyl-sn-glycero-3-phosphoglycerol (n-C18:0) [periplasm] → 2-Acyl-sn-glycero-3-phosphoglycerol (n-C18:0) [cytosol] | several | - | - | -
2AGPG181tipp: 2-Acyl-sn-glycero-3-phosphoglycerol (n-C18:1) transporter via facilitated diffusion (periplasm) | 2-Acyl-sn-glycero-3-phosphoglycerol (n-C18:1) [periplasm] → 2-Acyl-sn-glycero-3-phosphoglycerol (n-C18:1) [cytosol] | several | - | - | -
ABUTt2pp: 4-aminobutyrate transport in via proton symport (periplasm) | 4-Aminobutanoate [periplasm] + H+ [periplasm] → 4-Aminobutanoate [cytosol] + H+ [cytosol] | several | - | k141_31_124 or k141_8_38 | -
ACGAptspp: N-Acetyl-D-glucosamine transport via PEP:Pyr PTS  (periplasm) | N-Acetyl-D-glucosamine [periplasm] + Phosphoenolpyruvate [cytosol] → N-Acetyl-D-glucosamine 6-phosphate [cytosol] + Pyruvate [cytosol] | several | - | k141_36_48 or k141_38_16 or (k141_36_48 and k141_38_16) | -
ADEt2rpp: Adenine transport via proton symport (reversible) (periplasm) | Adenine [periplasm] + H+ [periplasm] → Adenine [cytosol] + H+ [cytosol] | several | - | k141_53_42 or k141_7_7 | -
ADNt2pp: Adenosine transport in via proton symport (periplasm) | Adenosine [periplasm] + H+ [periplasm] → Adenosine [cytosol] + H+ [cytosol] | several | - | - | -
AEPabcpp: AEP transport via ABC system periplasm | 2-Aminoethylphosphonate [periplasm] + ATP [cytosol] + H2O [cytosol] → 2-Aminoethylphosphonate [cytosol] + ADP [cytosol] + H+ [cytosol] + Phosphate [cytosol] | several | - | k141_36_182 or k141_53_65 | -
ALAALAabcpp: D-alanyl-D-alanine (DalaDala) transport via ABC system (periplasm) | D-Alanyl-D-alanine [periplasm] + ATP [cytosol] + H2O [cytosol] → ADP [cytosol] + D-Alanyl-D-alanine [cytosol] + H+ [cytosol] + Phosphate [cytosol] | several | - | (k141_39_201 and k141_39_202) or (k141_39_200 and k141_58_103 and k141_58_54) or (k141_39_201 and k141_39_202 and k141_58_103) or (k141_39_200 and k141_39_204 and k141_58_103 and k141_58_54) or (k141_39_201 and k141_58_103 and k141_58_53 and k141_58_54) or (k141_58_101 and k141_58_103 and k141_58_53 and k141_58_54) | -
ARBTptspp: Arbutin transport via PEP:Pyr PTS (periplasm) | Arbutin [periplasm] + Phosphoenolpyruvate [cytosol] → Arbutin 6-phosphate [cytosol] + Pyruvate [cytosol] | several | - | k141_36_48 or (k141_36_48 and k141_38_16) | -
ASPabcpp: L-aspartate transport via ABC system (periplasm) | L-Aspartate [periplasm] + ATP [cytosol] + H2O [cytosol] → ADP [cytosol] + L-Aspartate [cytosol] + H+ [cytosol] + Phosphate [cytosol] | several | 3.6.3.21 | (k141_14_14 and k141_14_16) or (k141_14_16 and k141_39_160) or (k141_14_14 and k141_14_16 and k141_39_160) or (k141_14_14 and k141_14_16 and k141_56_42) | -
ASPtpp: L-aspartate uptake via facillitated diffusion | L-Aspartate [periplasm] ⇌ L-Aspartate [cytosol] | several | - | - | -
SUCASPtpp: Succinate:aspartate antiporter (periplasm) | L-Aspartate [periplasm] + Succinate [cytosol] ⇌ L-Aspartate [cytosol] + Succinate [periplasm] | several | - | k141_47_8 | -
SUCFUMtpp: Succinate:fumarate antiporter (periplasm) | Fumarate [periplasm] + Succinate [cytosol] ⇌ Fumarate [cytosol] + Succinate [periplasm] | several | - | k141_47_8 | -
SUCMALtpp: Succinate:malate antiporter (periplasm) | L-Malate [periplasm] + Succinate [cytosol] ⇌ L-Malate [cytosol] + Succinate [periplasm] | several | - | k141_47_8 | -
BALAt2pp: Beta-alanine transport in via proton symport (periplasm) | Beta-Alanine [periplasm] + H+ [periplasm] → Beta-Alanine [cytosol] + H+ [cytosol] | several | - | k141_31_124 or k141_9_20 | -
CA2abcpp: Calcium transport via ABC system (periplasm) | ATP [cytosol] + Calcium [periplasm] + H2O [cytosol] → ADP [cytosol] + Calcium [cytosol] + H+ [cytosol] + Phosphate [cytosol] | several | 3.6.3.8 | k141_13_1 or k141_58_47 | -
CADVtpp: Lysine/Cadaverine antiporter (periplasm) | 1,5-Diaminopentane [cytosol] + H+ [periplasm] + L-Lysine [periplasm] → 1,5-Diaminopentane [periplasm] + H+ [cytosol] + L-Lysine [cytosol] | several | - | - | -
CELBpts: Cellobiose transport via PEPPyr PTS | Cellobiose [extracellular space] + Phosphoenolpyruvate [cytosol] → 6-Phospho-beta-D-glucosyl-(1,4)-D-glucose [cytosol] + Pyruvate [cytosol] | several | - | k141_36_48 or (k141_36_48 and k141_38_16) | -
CGLYabcpp: L-Cysteinylglycine (Cys-Gly) transport via ABC system (periplasm) | ATP [cytosol] + Cys Gly [periplasm] + H2O [cytosol] → ADP [cytosol] + Cys Gly [cytosol] + H+ [cytosol] + Phosphate [cytosol] | several | - | (k141_39_200 and k141_58_103 and k141_58_54) or (k141_39_200 and k141_39_204 and k141_58_103 and k141_58_54) or (k141_39_201 and k141_58_103 and k141_58_53 and k141_58_54) or (k141_58_101 and k141_58_103 and k141_58_53 and k141_58_54) | -
CITt_kt: Citrate proton symport periplasm | Citrate [periplasm] + H+ [periplasm] → Citrate [cytosol] + H+ [cytosol] | several | - | k141_12_18 or k141_14_24 | -
CO2tpp: CO2 transporter via diffusion (periplasm) | CO2 [periplasm] ⇌ CO2 [cytosol] | several | - | none (spontaneous) | -
CTBTabcpp: Crotonobetaine transport via ABC system (periplasm) | ATP [cytosol] + Crotonobetaine [periplasm] + H2O [cytosol] → ADP [cytosol] + Crotonobetaine [cytosol] + H+ [cytosol] + Phosphate [cytosol] | several | - | k141_11_32 or k141_9_32 | -
CTBTt2rpp: Cronobetaine outward transport (H+ antiport) | Crotonobetaine [periplasm] + H+ [periplasm] ⇌ Crotonobetaine [cytosol] + H+ [cytosol] | several | - | k141_14_24 | -
CUabcpp: Copper transport via ABC system (periplasm) | ATP [cytosol] + Copper [periplasm] + H2O [cytosol] → ADP [cytosol] + Copper [cytosol] + H+ [cytosol] + Phosphate [cytosol] | several | 3.6.3.4 | k141_36_50 or (k141_39_39 and k141_39_40) | -
CYTDt2pp: Cytidine transport in via proton symport (periplasm) | Cytidine [periplasm] + H+ [periplasm] → Cytidine [cytosol] + H+ [cytosol] | several | - | - | -
Cotpp: Co transport via diffusion (periplasm to cytosol) | Carbon monoxide [periplasm] ⇌ Carbon monoxide [cytosol] | several | - | none (spontaneous) | -
DALAabcpp: D-alanine transport via ABC peptide transporter | D-Alanine [periplasm] + ATP [cytosol] + H2O [cytosol] → ADP [cytosol] + D-Alanine [cytosol] + H+ [cytosol] + Phosphate [cytosol] | several | - | k141_12_11 and k141_12_12 | -
DALAt2pp: D-alanine transport in via proton symport (periplasm) | D-Alanine [periplasm] + H+ [periplasm] → D-Alanine [cytosol] + H+ [cytosol] | several | - | k141_9_20 | -
DSERt2pp: D-serine transport in via proton symport (periplasm) | H+ [periplasm] + D-Serine [periplasm] → H+ [cytosol] + D-Serine [cytosol] | several | - | k141_9_20 | -
DXYLUDtpp: 1-deoxy-d-xyluose transport | 1-deoxy-D-xylulose [periplasm] + H+ [periplasm] → 1-deoxy-D-xylulose [cytosol] + H+ [cytosol] | several | - | - | -
ETHAt2pp: Ethanolamine transport in via proton symport | Ethanolamine [periplasm] + H+ [periplasm] → Ethanolamine [cytosol] + H+ [cytosol] | several | - | k141_39_192 | -
FALDtpp: Formaldehyde transport via diffusion (periplasm) | Formaldehyde [periplasm] ⇌ Formaldehyde [cytosol] | several | - | none (spontaneous) | -
FEENTER2tpp: Enterochelin transport2 via ABC system periplasm | ATP [cytosol] + Enterochelin [cytosol] + H2O [cytosol] → ADP [cytosol] + Enterochelin [periplasm] + H+ [cytosol] + Phosphate [cytosol] | several | - | k141_36_1 | -
FRUpts2pp: Fructose transport via PEP:Pyr PTS (f6p generating) (periplasm) | D-Fructose [periplasm] + Phosphoenolpyruvate [cytosol] → D-Fructose 6-phosphate [cytosol] + Pyruvate [cytosol] | several | - | k141_36_48 | -
FRUptspp: D-fructose transport via PEP:Pyr PTS (periplasm) | D-Fructose [periplasm] + Phosphoenolpyruvate [cytosol] → D-Fructose 1-phosphate [cytosol] + Pyruvate [cytosol] | several | - | k141_36_48 | -
FUMt2_3pp: Fumarate transport via proton symport (3 H) (periplasm) | Fumarate [periplasm] + 3 H+ [periplasm] → Fumarate [cytosol] + 3 H+ [cytosol] | several | - | k141_47_8 | -
G3PCabcpp: Sn-glycerol-3-phosphocholine transport via ABC system (periplasm) | ATP [cytosol] + Sn-Glycero-3-phosphocholine [periplasm] + H2O [cytosol] → ADP [cytosol] + Sn-Glycero-3-phosphocholine [cytosol] + H+ [cytosol] + Phosphate [cytosol] | several | - | (k141_13_6 and k141_24_10 and k141_36_12) or (k141_13_6 and k141_36_12 and k141_58_121) | -
G3PEabcpp: Sn-glycerol-3-phosphoethanolamine transport via ABC system (periplasm) | ATP [cytosol] + Sn-Glycero-3-phosphoethanolamine [periplasm] + H2O [cytosol] → ADP [cytosol] + Sn-Glycero-3-phosphoethanolamine [cytosol] + H+ [cytosol] + Phosphate [cytosol] | several | - | (k141_13_6 and k141_24_10 and k141_36_12) or (k141_13_6 and k141_36_12 and k141_58_121) | -
G3PGabcpp: Sn-glycerol-3-phosphoglycerol transport via ABC system (periplasm) | ATP [cytosol] + Glycerophosphoglycerol [periplasm] + H2O [cytosol] → ADP [cytosol] + Glycerophosphoglycerol [cytosol] + H+ [cytosol] + Phosphate [cytosol] | several | - | (k141_13_6 and k141_24_10 and k141_36_12) or (k141_13_6 and k141_36_12 and k141_58_121) | -
G3PIabcpp: Sn-glycerol-3-phosphoethanolamine transport via ABC system (periplasm) | ATP [cytosol] + Sn-Glycero-3-phospho-1-inositol [periplasm] + H2O [cytosol] → ADP [cytosol] + Sn-Glycero-3-phospho-1-inositol [cytosol] + H+ [cytosol] + Phosphate [cytosol] | several | - | (k141_13_6 and k141_24_10 and k141_36_12) or (k141_13_6 and k141_36_12 and k141_58_121) | -
G3PSabcpp: Sn-glycerol-3-phosphoserine transport via ABC system (periplasm) | ATP [cytosol] + Glycerophosphoserine [periplasm] + H2O [cytosol] → ADP [cytosol] + Glycerophosphoserine [cytosol] + H+ [cytosol] + Phosphate [cytosol] | several | - | (k141_13_6 and k141_24_10 and k141_36_12) or (k141_13_6 and k141_36_12 and k141_58_121) | -
GALabcpp: D-galactose transport via ABC system (periplasm) | ATP [cytosol] + D-Galactose [periplasm] + H2O [cytosol] → ADP [cytosol] + D-Galactose [cytosol] + H+ [cytosol] + Phosphate [cytosol] | several | 3.6.3.17 | k141_14_2 or (k141_14_2 and k141_46_32) or (k141_46_31 and k141_46_32) or (k141_14_1 and k141_14_2 and k141_14_4) or (k141_14_1 and k141_14_2 and k141_14_3 and k141_14_4) | -
GALt2pp: D-galactose transport in via proton symport (periplasm) | D-Galactose [periplasm] + H+ [periplasm] → D-Galactose [cytosol] + H+ [cytosol] | several | - | k141_38_17 | -
GLCabcpp: D-glucose transport via ABC system (periplasm) | ATP [cytosol] + D-Glucose [periplasm] + H2O [cytosol] → ADP [cytosol] + D-Glucose [cytosol] + H+ [cytosol] + Phosphate [cytosol] | several | 3.6.3.17 | k141_14_2 or (k141_11_12 and k141_13_6) or (k141_14_2 and k141_46_32) or (k141_46_31 and k141_46_32) | -
GLCptspp: D-glucose transport via PEP:Pyr PTS (periplasm) | D-Glucose [periplasm] + Phosphoenolpyruvate [cytosol] → D-Glucose 6-phosphate [cytosol] + Pyruvate [cytosol] | several | - | k141_36_48 | -
GLCt2pp: D-glucose transport in via proton symport (periplasm) | D-Glucose [periplasm] + H+ [periplasm] → D-Glucose [cytosol] + H+ [cytosol] | several | - | k141_38_17 | -
GLUTARt2rpp: Glutarate reversible transport via symport  periplasm | Glutarate [periplasm] + H+ [periplasm] → Glutarate [cytosol] + H+ [cytosol] | several | - | k141_14_24 | -
GLUabcpp: L-glutamate transport via ABC system (periplasm) | ATP [cytosol] + L-Glutamate [periplasm] + H2O [cytosol] → ADP [cytosol] + L-Glutamate [cytosol] + H+ [cytosol] + Phosphate [cytosol] | several | 3.6.3.21 | (k141_14_14 and k141_14_16) or (k141_14_16 and k141_39_160) or (k141_14_14 and k141_14_16 and k141_39_160) or (k141_14_14 and k141_14_16 and k141_56_42) | -
GLYC3Pabcpp: Sn-Glycerol 3-phosphate transport via ABC system (periplasm) | ATP [cytosol] + Glycerol 3-phosphate [periplasm] + H2O [cytosol] → ADP [cytosol] + Glycerol 3-phosphate [cytosol] + H+ [cytosol] + Phosphate [cytosol] | several | 3.6.3.20 | (k141_13_6 and k141_24_10 and k141_36_12) or (k141_13_6 and k141_36_12 and k141_58_121) | -
GLYCtpp: Glycerol transport via channel (periplasm) | Glycerol [cytosol] ⇌ Glycerol [periplasm] | several | - | k141_36_49 (can also be spontaneous) | -
GSNt2pp: Guanosine transport in via proton symport (periplasm) | Guanosine [periplasm] + H+ [periplasm] → Guanosine [cytosol] + H+ [cytosol] | several | - | - | -
GUAt2pp: Guanine transport in via proton symport (periplasm) | Guanine [periplasm] + H+ [periplasm] → Guanine [cytosol] + H+ [cytosol] | several | - | k141_53_42 or k141_7_7 | -
GUAtpp: Guanine transport via diffusion (periplasm) | Guanine [periplasm] ⇌ Guanine [cytosol] | several | - | k141_12_30 or k141_7_7 | -
H2Otpp: H2O transport via diffusion (periplasm) | H2O [periplasm] ⇌ H2O [cytosol] | several | - | k141_31_100 or k141_36_49 (can also be spontaneous) | -
HG2tppi: Mercury  Hg2  transport via diffusion  periplasm to cytoplasm | Mercury charged 2 [periplasm] → Mercury charged 2 [cytosol] | several | - | - | -
HISabcpp: L-histidine transport via ABC system (periplasm) | ATP [cytosol] + H2O [cytosol] + L-Histidine [periplasm] → ADP [cytosol] + H+ [cytosol] + L-Histidine [cytosol] + Phosphate [cytosol] | several | 3.6.3.21 | k141_39_160 or (k141_33_5 and k141_39_160) or (k141_14_14 and k141_14_16 and k141_56_42) or (k141_14_15 and k141_33_5 and k141_39_160) or (k141_12_10 and k141_12_11 and k141_12_12 and k141_12_14 and k141_12_9) | -
HISt2rpp: L-histidine reversible transport via proton symport (periplasm) | H+ [periplasm] + L-Histidine [periplasm] → H+ [cytosol] + L-Histidine [cytosol] | several | - | k141_9_24 | -
HOMt2pp: L-homoserineserine efflux via proton symport | H+ [periplasm] + L-Homoserine [cytosol] → H+ [cytosol] + L-Homoserine [periplasm] | several | - | k141_8_34 | -
HXANt2pp: Hypoxanthine transport in via proton symport (periplasm) | H+ [periplasm] + Hypoxanthine [periplasm] → H+ [cytosol] + Hypoxanthine [cytosol] | several | - | k141_7_7 | -
HYXNtpp: Hypoxanthine transport (periplasm) | Hypoxanthine [periplasm] ⇌ Hypoxanthine [cytosol] | several | - | k141_7_7 | -
LYSabcpp: L-lysine transport via ABC system (periplasm) | ATP [cytosol] + H2O [cytosol] + L-Lysine [periplasm] → ADP [cytosol] + H+ [cytosol] + L-Lysine [cytosol] + Phosphate [cytosol] | several | 3.6.3.21 | k141_39_160 or (k141_14_16 and k141_56_41) or (k141_33_5 and k141_39_160) or (k141_33_5 and k141_56_41) or (k141_33_5 and k141_33_6 and k141_39_160) or (k141_14_13 and k141_33_5 and k141_56_41 and k141_56_44) | -
LYSt2pp: L-lysine transport in via proton symport (periplasm) | H+ [periplasm] + L-Lysine [periplasm] → H+ [cytosol] + L-Lysine [cytosol] | several | - | k141_31_163 | -
MALTHXabcpp: Maltohexaose transport via ABC system (periplasm) | ATP [cytosol] + H2O [cytosol] + Maltohexaose [periplasm] → ADP [cytosol] + H+ [cytosol] + Maltohexaose [cytosol] + Phosphate [cytosol] | several | - | (k141_13_6 and k141_9_32) or (k141_13_6 and k141_36_12 and k141_9_32) | -
MALTabcpp: Maltose transport via ABC system (periplasm) | ATP [cytosol] + H2O [cytosol] + Maltose [periplasm] → ADP [cytosol] + H+ [cytosol] + Maltose [cytosol] + Phosphate [cytosol] | several | 3.6.3.19 | (k141_13_6 and k141_9_32) or (k141_13_6 and k141_36_12 and k141_9_32) | -
MALTptspp: Maltose transport via PEP:Pyr PTS (periplasm) | Maltose [periplasm] + Phosphoenolpyruvate [cytosol] → Maltose 6'-phosphate [cytosol] + Pyruvate [cytosol] | several | - | k141_36_48 | -
MELIBt2pp: Melibiose transport in via symport (periplasm) | H+ [periplasm] + Melibiose [periplasm] → H+ [cytosol] + Melibiose [cytosol] | several | - | k141_56_71 | -
MEOHtrpp: Methanol reversible transport via diffusion (periplasm) | Methanol [periplasm] ⇌ Methanol [cytosol] | several | - | none (spontaneous) | -
METDabcpp: D-methionine transport via ABC system (periplasm) | ATP [cytosol] + H2O [cytosol] + D-Methionine [periplasm] → ADP [cytosol] + H+ [cytosol] + D-Methionine [cytosol] + Phosphate [cytosol] | several | - | (k141_55_7 and k141_55_8) or (k141_55_8 and k141_55_9) | -
MMETt2pp: S-methylmethionine permease (periplasm) | H+ [periplasm] + S-Methyl-L-methionine [periplasm] → H+ [cytosol] + S-Methyl-L-methionine [cytosol] | several | - | k141_31_163 | -
NH4t4pp: Ammonium transport out via K+ antiport (periplasm) | Potassium [cytosol] + Ammonium [periplasm] → Potassium [periplasm] + Ammonium [cytosol] | several | - | k141_20_24 | -
ORNabcpp: Ornithine transport via ABC system (periplasm) | ATP [cytosol] + H2O [cytosol] + Ornithine [periplasm] → ADP [cytosol] + H+ [cytosol] + Ornithine [cytosol] + Phosphate [cytosol] | several | 3.6.3.21 | k141_39_160 or (k141_33_5 and k141_39_160) or (k141_33_5 and k141_33_6 and k141_39_160) or (k141_14_13 and k141_33_5 and k141_56_41 and k141_56_44) | -
PA120abcpp: Phosphatidate transport via ABC system (n-C12:0, periplasm) | ATP [cytosol] + H2O [cytosol] + 1,2-didodecanoyl-sn-glycerol 3-phosphate [cytosol] → ADP [cytosol] + H+ [cytosol] + 1,2-didodecanoyl-sn-glycerol 3-phosphate [periplasm] + Phosphate [cytosol] | several | - | k141_36_2 | -
PA140abcpp: Phosphatidate transport via ABC system (n-C14:0, periplasm) | ATP [cytosol] + H2O [cytosol] + 1,2-ditetradecanoyl-sn-glycerol 3-phosphate [cytosol] → ADP [cytosol] + H+ [cytosol] + 1,2-ditetradecanoyl-sn-glycerol 3-phosphate [periplasm] + Phosphate [cytosol] | several | - | k141_36_2 | -
PA141abcpp: Phosphatidate transport via ABC system (n-C14:1, periplasm) | ATP [cytosol] + H2O [cytosol] + 1,2-ditetradec-7-enoyl-sn-glycerol 3-phosphate [cytosol] → ADP [cytosol] + H+ [cytosol] + 1,2-ditetradec-7-enoyl-sn-glycerol 3-phosphate [periplasm] + Phosphate [cytosol] | several | - | k141_36_2 | -
PA160abcpp: Phosphatidate transport via ABC system (n-C16:0, periplasm) | ATP [cytosol] + H2O [cytosol] + 1,2-dihexadecanoyl-sn-glycerol 3-phosphate [cytosol] → ADP [cytosol] + H+ [cytosol] + 1,2-dihexadecanoyl-sn-glycerol 3-phosphate [periplasm] + Phosphate [cytosol] | several | - | k141_36_2 | -
PA161abcpp: Phosphatidate transport via ABC system (n-C16:1, periplasm) | ATP [cytosol] + H2O [cytosol] + 1,2-dihexadec-9-enoyl-sn-glycerol 3-phosphate [cytosol] → ADP [cytosol] + H+ [cytosol] + 1,2-dihexadec-9-enoyl-sn-glycerol 3-phosphate [periplasm] + Phosphate [cytosol] | several | - | k141_36_2 | -
PA180abcpp: Phosphatidate transport via ABC system (n-C18:0, periplasm) | ATP [cytosol] + H2O [cytosol] + 1,2-dioctadecanoyl-sn-glycerol 3-phosphate [cytosol] → ADP [cytosol] + H+ [cytosol] + 1,2-dioctadecanoyl-sn-glycerol 3-phosphate [periplasm] + Phosphate [cytosol] | several | - | k141_36_2 | -
PA181abcpp: Phosphatidate transport via ABC system (n-C18:1, periplasm) | ATP [cytosol] + H2O [cytosol] + 1,2-dioctadec-11-enoyl-sn-glycerol 3-phosphate [cytosol] → ADP [cytosol] + H+ [cytosol] + 1,2-dioctadec-11-enoyl-sn-glycerol 3-phosphate [periplasm] + Phosphate [cytosol] | several | - | k141_36_2 | -